Cardiolipin Biosynthesis CL(18:2(9Z,12Z)/18:2(9Z,12Z)/20:4(5Z,8Z,11Z,14Z)/18:2(9Z,12Z)) (SMP0029416, PW030293)

Organism: Homo sapiens
Category: Metabolic

Description
Cardiolipin (CL) is an important component of the inner mitochondrial membrane where it constitutes about 20% of the total lipid composition. It is essential for the optimal function of numerous enzymes that are involved in mitochondrial energy metabolism. (Wikipedia) Cardiolipin biosynthesis occurs mainly in the mitochondria, but there also exists an alternative synthesis route for CDP-diacylglycerol that takes place in the endoplasmic reticulum. This second route may supplement this pathway. All membrane-localized enzymes are coloured dark green in the image. First, dihydroxyacetone phosphate (or glycerone phosphate) from glycolysis is used by the cytosolic enzyme glycerol-3-phosphate dehydrogenase [NAD(+)] to synthesize sn-glycerol 3-phosphate. Second, the mitochondrial outer membrane enzyme glycerol-3-phosphate acyltransferase esterifies an acyl-group to the sn-1 position of sn-glycerol 3-phosphate to form 1-acyl-sn-glycerol 3-phosphate (lysophosphatidic acid or LPA). Third, the enzyme 1-acyl-sn-glycerol-3-phosphate acyltransferase converts LPA into phosphatidic acid (PA or 1,2-diacyl-sn-glycerol 3-phosphate) by esterifying an acyl-group to the sn-2 position of the glycerol backbone. PA is then transferred to the inner mitochondrial membrane to continue cardiolipin synthesis. Fourth, magnesium-dependent phosphatidate cytidylyltransferase catalyzes the conversion of PA into CDP-diacylglycerol. Fifth, CDP-diacylglycerol--glycerol-3-phosphate 3-phosphatidyltransferase synthesizes phosphatidylglycerophosphate (PGP). Sixth, phosphatidylglycerophosphatase and protein-tyrosine phosphatase dephosphorylates PGP to form phosphatidylglycerol (PG). Last, cardiolipin synthase catalyzes the synthesis of cardiolipin by transferring a phosphatidyl group from a second CDP-diacylglycerol to PG. It requires a divalent metal cation cofactor.

Steps
1. NADH + Dihydroxyacetone phosphate + Hydrogen Ion => NAD + Glycerol 3-phosphate; enzyme: Glycerol-3-phosphate dehydrogenase [NAD(+)], cytoplasmic (GPD1)
2. Linoleoyl-CoA + Glycerol 3-phosphate => Coenzyme A + LPA(18:2(9Z,12Z)/0:0); enzyme: Glycerol-3-phosphate acyltransferase 1, mitochondrial (GPAM)
3. Linoleoyl-CoA + LPA(18:2(9Z,12Z)/0:0) => Coenzyme A + PA(18:2(9Z,12Z)/18:2(9Z,12Z)); enzyme: 1-acyl-sn-glycerol-3-phosphate acyltransferase epsilon (AGPAT5)
4. Cytidine triphosphate + PA(18:2(9Z,12Z)/18:2(9Z,12Z)) => CDP-DG(18:2(9Z,12Z)/18:2(9Z,12Z)) + Pyrophosphate; enzyme: Phosphatidate cytidylyltransferase 2 (CDS2); EC 2.7.7.41
5. CDP-DG(18:2(9Z,12Z)/18:2(9Z,12Z)) + Glycerol 3-phosphate => Cytidine monophosphate + PGP(18:2(9Z,12Z)/18:2(9Z,12Z)); enzyme: CDP-diacylglycerol--glycerol-3-phosphate 3-phosphatidyltransferase, mitochondrial (PGS1); EC 2.7.8.5
6. Water + PGP(18:2(9Z,12Z)/18:2(9Z,12Z)) => Phosphate + PG(18:2(9Z,12Z)/18:2(9Z,12Z)); enzyme: Phosphatidylglycerophosphatase and protein-tyrosine phosphatase 1 (PTPMT1)
7. CDP-DG(20:4(5Z,8Z,11Z,14Z)/18:2(9Z,12Z)) + PG(18:2(9Z,12Z)/18:2(9Z,12Z)) => Cytidine monophosphate + CL(18:2(9Z,12Z)/18:2(9Z,12Z)/20:4(5Z,8Z,11Z,14Z)/18:2(9Z,12Z)); enzyme: Cardiolipin synthase (CRLS1)

Linked pathways
Glycolysis via Dihydroxyacetone phosphate

Proteins
Phosphatidate cytidylyltransferase 2 (CDS2, O95674); Cardiolipin synthase (CRLS1, Q9UJA2); CDP-diacylglycerol--glycerol-3-phosphate 3-phosphatidyltransferase, mitochondrial (PGS1, Q32NB8); Glycerol-3-phosphate acyltransferase 1, mitochondrial (GPAM, Q9HCL2); Glycerol-3-phosphate dehydrogenase [NAD(+)], cytoplasmic (GPD1, P21695); Phosphatidylglycerophosphatase and protein-tyrosine phosphatase 1 (PTPMT1, Q8WUK0); 1-acyl-sn-glycerol-3-phosphate acyltransferase epsilon (AGPAT5, Q9NUQ2)

Metabolites
CDP-DG(18:2(9Z,12Z)/18:2(9Z,12Z)); CDP-DG(20:4(5Z,8Z,11Z,14Z)/18:2(9Z,12Z)); CL(18:2(9Z,12Z)/18:2(9Z,12Z)/20:4(5Z,8Z,11Z,14Z)/18:2(9Z,12Z)); Coenzyme A; Cytidine monophosphate; Cytidine triphosphate; Dihydroxyacetone phosphate; Glycerol 3-phosphate; Hydrogen Ion; LPA(18:2(9Z,12Z)/0:0); Linoleoyl-CoA; NAD; NADH; PA(18:2(9Z,12Z)/18:2(9Z,12Z)); PG(18:2(9Z,12Z)/18:2(9Z,12Z)); PGP(18:2(9Z,12Z)/18:2(9Z,12Z)); Phosphate; Pyrophosphate; Water

References
PMID 16678169, PMID 21173190, PMID 22409430, PMID 18238778, PMID 16460752, PMID 24549054, PMID 7772607, PMID 14702039, PMID 17974005